gamma-resorcylate degradation II in an organism or community that the file does not name
Subsystem of Rectum.out.p_ctg.gfa.seq.fa.len.circular.fa.122 (ParkinsonLab/ChickenGIT_modeling), a genome-scale metabolic model of an organism or community that the file does not name. It holds 3 reactions and 1 gene.

- H+ + NADH + Maleylacetate -> NAD + 3-Oxoadipate in the cytosol. 3-oxoadipate:NAD+ oxidoreductase (EC 1.3.1.32), encoded by Rectum_out_p_ctg_gfa_seq_fa_len_circular_1019303_1017888.
- H+ + NADPH + Maleylacetate -> NADP + 3-Oxoadipate in the cytosol. 3-oxoadipate:NADP+ oxidoreductase (EC 1.3.1.32), encoded by Rectum_out_p_ctg_gfa_seq_fa_len_circular_1019303_1017888.
- H+ + NADH + 5-Methylmaleylacetate -> NAD + 2-Methyl-3-oxoadipate in the cytosol. maleylacetate reductase (EC 1.3.1.32), encoded by Rectum_out_p_ctg_gfa_seq_fa_len_circular_1019303_1017888.